Chloroalkane and chloroalkene degradation in Cyanobacterium aponinum (strain PCC 10605)
Subsystem of Path2Models BMID000000142832, a genome-scale metabolic model of Cyanobacterium aponinum (strain PCC 10605). It holds 2 reactions and 2 genes.
The model assigns no subsystems; reactions are grouped by the KEGG pathway of their KEGG reaction, so a group may be only a fragment of its pathway. Arrows are two-way because the pipeline did not curate directions.

1. trans-3-Chloro-2-propene-1-ol:NAD+ oxidoreductase (MNXR15972_i), EC 1.1.1.1
   H(+) + NADH(2-) + trans-3-Chloroallyl aldehyde <-> 3-chloroprop-2-en-1-ol + NAD(+)  (intracellular)
   Genes: Cyan10605_2115 or Cyan10605_3354

2. cis-3-chloro-2-propene-1-ol:NAD+ oxidoreductase (MNXR15973_i), EC 1.1.1.1
   H(+) + NADH(2-) + cis-3-Chloroallyl aldehyde <-> cis-3-chloroprop-2-en-1-ol + NAD(+)  (intracellular)
   Genes: Cyan10605_2115 or Cyan10605_3354